De Novo Triacylglycerol Biosynthesis TG(14:0/18:2(9Z,12Z)/22:0) (SMP0016604, PW017479)

Organism: Homo sapiens
Category: Metabolic

Description
A triglyceride (TG, triacylglycerol, TAG, or triacylglyceride) is an ester derived from glycerol and three fatty acids. Triglycerides are the main constituents of body fat in humans and other animals, as well as vegetable fat. They are also present in the blood to enable the bidirectional transference of adipose fat and blood glucose from the liver, and are a major component of human skin oils. (Wikipedia) De novo biosynthesis of triglycerides is also known as the phosphatidic acid pathway, and it is mainly associated with the liver and adipose tissue. All membrane-localized enzymes are coloured dark green in the image. First, dihydroxyacetone phosphate (or glycerone phosphate) from glycolysis is used by the cytosolic enzyme glycerol-3-phosphate dehydrogenase [NAD(+)] to synthesize sn-glycerol 3-phosphate. Second, the mitochondrial outer membrane enzyme glycerol-3-phosphate acyltransferase esterifies an acyl-group to the sn-1 position of sn-glycerol 3-phosphate to form 1-acyl-sn-glycerol 3-phosphate (lysophosphatidic acid or LPA). The next three steps are localized to the endoplasmic reticulum membrane. The enzyme 1-acyl-sn-glycerol-3-phosphate acyltransferase converts LPA into phosphatidic acid (1,2-diacyl-sn-glycerol 3-phosphate) by esterifying an acyl-group to the sn-2 position of the glycerol backbone. Next, magnesium-dependent phosphatidate phosphatase catalyzes the conversion of phosphatidic acid into diacylglycerol. Last, the enzyme diacylglycerol O-acyltransferase synthesizes triacylglycerol from diacylglycerol and a fatty acyl-CoA.

Reactions
1. NADH + Dihydroxyacetone phosphate + Hydrogen Ion => NAD + Glycerol 3-phosphate; catalysed by Glycerol-3-phosphate dehydrogenase [NAD(+)], cytoplasmic (GPD1)
2. Tetradecanoyl-CoA + Glycerol 3-phosphate => Coenzyme A + LPA(14:0/0:0); catalysed by Glycerol-3-phosphate acyltransferase 1, mitochondrial (GPAM)
3. Linoleoyl-CoA + LPA(14:0/0:0) => Coenzyme A + PA(14:0/18:2(9Z,12Z)); catalysed by 1-acyl-sn-glycerol-3-phosphate acyltransferase alpha (AGPAT1)
4. Water + PA(14:0/18:2(9Z,12Z)) => DG(14:0/18:2(9Z,12Z)/0:0) + Phosphate; catalysed by Phosphatidate phosphatase LPIN1 (LPIN1)
5. DG(14:0/18:2(9Z,12Z)/0:0) + Docosanoyl-CoA => Coenzyme A + TG(14:0/18:2(9Z,12Z)/22:0); catalysed by Diacylglycerol O-acyltransferase 1 (DGAT1)

Linked pathways
Glycolysis via Dihydroxyacetone phosphate

Proteins
Glycerol-3-phosphate acyltransferase 1, mitochondrial (GPAM, Q9HCL2); Glycerol-3-phosphate dehydrogenase [NAD(+)], cytoplasmic (GPD1, P21695); 1-acyl-sn-glycerol-3-phosphate acyltransferase alpha (AGPAT1, Q99943); Diacylglycerol O-acyltransferase 1 (DGAT1, O75907); Phosphatidate phosphatase LPIN1 (LPIN1, Q14693)

Metabolites
Coenzyme A; DG(14:0/18:2(9Z,12Z)/0:0); Dihydroxyacetone phosphate; Docosanoyl-CoA; Glycerol 3-phosphate; Hydrogen Ion; LPA(14:0/0:0); Linoleoyl-CoA; NAD; NADH; PA(14:0/18:2(9Z,12Z)); Phosphate; TG(14:0/18:2(9Z,12Z)/22:0); Tetradecanoyl-CoA; Water

References
PMID 18238778, PMID 21873652, PMID 16214399, PMID 8944226, PMID 24549054, PMID 7772607, PMID 14702039, PMID 17974005